# Chlorocyclohexane and chlorobenzene degradation - Nocardioides sp. Arc9.136
KEGG pathway nocr00361
Organism: Nocardioides sp. Arc9.136 (Prokaryotes > Bacteria > Actinomycetota > Nocardioides)
Projected from a reference pathway through KEGG orthologs, so not all of it need apply to this organism.
Class: Metabolism > Xenobiotics biodegradation and metabolism

Reactions
- 2,5-Dichloro-carboxymethylenebut-2-en-4-olide => 2,5-Dichloro-4-oxohex-2-enedioate. 2,5-Dichloro-carboxymethylenebut-2-en-4-olide + H2O <=> 2,5-Dichloro-4-oxohex-2-enedioate (R06835, EC 3.1.1.45). Catalysed by carboxymethylenebutenolidase: OSR43_05655.
- Chloroacetic acid => Glycolate. Chloroacetic acid + H2O <=> Glycolate + Hydrochloric acid (R05287, EC 3.8.1.2, 3.8.1.3). Catalysed by 2-haloacid dehalogenase: OSR43_05005; haloacetate dehalogenase: OSR43_18915.
- cis-2-Chloro-4-carboxymethylenebut-2-en-1,4-olide => 2-Chloromaleylacetate. cis-2-Chloro-4-carboxymethylenebut-2-en-1,4-olide + H2O <=> 2-Chloromaleylacetate (R05511, EC 3.1.1.45). Catalysed by carboxymethylenebutenolidase: OSR43_05655.
- trans-4-Carboxymethylenebut-2-en-4-olide => 2-Maleylacetate. trans-4-Carboxymethylenebut-2-en-4-olide + H2O <=> 2-Maleylacetate (R06838, EC 3.1.1.45). Catalysed by carboxymethylenebutenolidase: OSR43_05655.
- cis-4-Carboxymethylenebut-2-en-4-olide => 2-Maleylacetate. cis-4-Carboxymethylenebut-2-en-4-olide + H2O <=> 2-Maleylacetate (R03893, EC 3.1.1.45). Catalysed by carboxymethylenebutenolidase: OSR43_05655.
- Protoanemonin => cis-Acetylacrylate. Protoanemonin + H2O <=> cis-Acetylacrylate (R05510, EC 3.1.1.45). Catalysed by carboxymethylenebutenolidase: OSR43_05655.
- 2,3,5-Trichlorodienelactone => 2,3,5-Trichloromaleylacetate. 2,3,5-Trichlorodienelactone + H2O <=> 2,3,5-Trichloromaleylacetate (R09136, EC 3.1.1.45). Catalysed by carboxymethylenebutenolidase: OSR43_05655.

Compounds on the reference map, across all species
CO2; Succinate; Catechol; Phenol; Glycolate; Hydroquinone; 2-Hydroxymuconate semialdehyde; Benzene; 4-Chlorophenol; 2-Maleylacetate; 4-Chlorocatechol; Pentachlorophenol; 2,4-Dichlorophenol; Benzene-1,2,4-triol; 3,5-Dichlorocatechol; Tetrachlorohydroquinone; 2-Chloro-cis,cis-muconate; 3-Chloro-cis,cis-muconate; 2,4-Dichlorophenoxyacetate; 2,4-Dichloro-cis,cis-muconate; cis-1,2-Dihydrobenzene-1,2-diol; cis-4-Carboxymethylenebut-2-en-4-olide; 2-Chloro-2,5-dihydro-5-oxofuran-2-acetate; cis-2-Chloro-4-carboxymethylenebut-2-en-1,4-olide; trans-2-Chloro-4-carboxymethylenebut-2-en-1,4-olide; 3-Chlorocatechol; 6-Chlorobenzene-1,2,4-triol; 2-Chloromaleylacetate; 1,2,4-Trichlorobenzene; gamma-Pentachlorocyclohexene; 1,3,4,6-Tetrachloro-1,4-cyclohexadiene; 2,4,5-Trichloro-2,5-cyclohexadiene-1-ol; 2,5-Dichloro-2,5-cyclohexadiene-1,4-diol; 2,5-Dichlorohydroquinone; Chlorohydroquinone; 2,5-Dichlorophenol; cis,cis-4-Hydroxymuconic semialdehyde; Chloroacetic acid; beta-1,2,3,4,5,6-Hexachlorocyclohexane; delta-3,4,5,6-Tetrachlorocyclohexene; Chlorobenzene; Lindane; 4-Chlorophenoxyacetate; 5-Chloro-2-hydroxymuconic semialdehyde; Protoanemonin; cis-Acetylacrylate; 1,4-Dichlorobenzene; 3,6-Dichloro-cis-1,2-dihydroxycyclohexa-3,5-diene; 3,6-Dichlorocatechol; 2,5-Dichloro-cis,cis-muconate; 2,6-Dichlorophenol; 2,6-Dichlorohydroquinone; 2,4,6-Trichlorophenol; 2,3,6-Trichlorohydroquinone; 2,4,5-Trichlorophenoxyacetic acid; 2,4,5-Trichlorophenol; 5-Chloro-1,2,4-trihydroxybenzene; 2-Hydroxy-1,4-benzoquinone; 5,6-Dichloro-1,3-cyclohexadiene; 3,4,6-Trichlorocatechol; 3,4,6-Trichloro-cis-1,2-dihydroxycyclohexa-3,5-diene; 2,3,5-Trichloro-cis,cis-muconate; 2,5-Dichloro-carboxymethylenebut-2-en-4-olide; 2,5-Dichloro-4-oxohex-2-enedioate; 2-Chloro-3-oxoadipate; 3-Chloro-cis-1,2-dihydroxycyclohexa-3,5-diene; trans-4-Carboxymethylenebut-2-en-4-olide; 2,4-Dichloroaniline; 4-Chloroaniline; beta-2,3,4,5,6-Pentachlorocyclohexanol; beta-2,3,5,6-Tetrachloro-1,4-cyclohexanediol; 3-Chloro-2-hydroxymuconic semialdehyde; 1,2,3,4-Tetrachlorobenzene; cis-Chlorobenzene dihydrodiol; Tetrachlorocatechol; Tetrachloro-cis,cis-muconate; 2,3,5-Trichlorodienelactone; 2,3,5-Trichloromaleylacetate; 2,4-Dichloro-3-oxoadipate; Chloranil; 2,6-Dichloro-p-benzoquinone; 2,5-Dichloro-p-benzoquinone; 5-Chloro-2-hydroxy-p-benzoquinone

Related pathways
- Citrate cycle (TCA cycle); Benzoate degradation; Glyoxylate and dicarboxylate metabolism
